One subsystem of Lactobacillus secaliphilus strain DSM 17896 (Tjmoutinho/Lactobacillus), a genome-scale metabolic model of Limosilactobacillus secaliphilus: 7 reactions and 4 genes.
The model file names no subsystems; reactions are grouped by the subsystem or pathway that their identifiers have in BiGG, VMH, KEGG or MetaCyc, so a group may be only a fragment of its pathway.

1. N6-Acetyl-LL-2,6-diaminoheptanedioate amidohydrolase, EC 3.5.1.47
   H2O + N-acetyl-LL-2,6-diaminopimelate ⇌ Acetate + LL-2,6-Diaminopimelate  (cytosol)
   Genes: 396268_._3_._peg_._466

2. LL-2,6-Diaminoheptanedioate 2-epimerase, EC 5.1.1.7
   LL-2,6-Diaminopimelate ⇌ meso-2,6-Diaminopimelate  (cytosol)
   Genes: 396268_._3_._peg_._463

3. meso-2,6-diaminoheptanedioate carboxy-lyase (L-lysine-forming), EC 4.1.1.20
   H+ + meso-2,6-Diaminopimelate ⇌ CO2 + L-Lysine  (cytosol)
   Genes: 396268_._3_._peg_._464

4. UDP-N-acetylmuramoyl-L-alanyl-D-glutamate:(L)-meso-2,6-diaminoheptanedioate gamma-ligase (ADP-forming), EC 6.3.2.13
   ATP + meso-2,6-Diaminopimelate + UDP-N-acetylmuramoyl-L-alanyl-D-glutamate → ADP + Phosphate + H+ + UDP-N-acetylmuramoyl-L-alanyl-D-gamma-glutamyl-meso-2-6-diaminopimelate  (cytosol)

5. UDP-N-acetylmuramoyl-L-alanyl-D-glutamyl-meso-2,6-diaminoheptanedioate:D-alanyl-D-alanine ligase(ADP-forming), EC 6.3.2.10, 6.3.2.15
   ATP + Ala-Ala + UDP-N-acetylmuramoyl-L-alanyl-D-gamma-glutamyl-meso-2-6-diaminopimelate → ADP + Phosphate + H+ + UDP-N-acetylmuramoyl-L-alanyl-D-glutamyl-6-carboxy-L-lysyl-D-alanyl- D-alanine  (cytosol)

6. rxn03012, EC 3.5.99.-
   L-2-Amino-6-oxopimelate → H2O + H+ + tetrahydrodipicolinate  (cytosol)

7. Acetyl-CoA:L-2,3,4,5-tetrahydrodipicolinate N2-acetyltransferase, EC 2.3.1.89
   H2O + Acetyl-CoA + tetrahydrodipicolinate ⇌ CoA + L-2-Acetamido-6-oxopimelate  (cytosol)
   Genes: 396268_._3_._peg_._465

Genes: 396268_._3_._peg_._465, 396268_._3_._peg_._463, 396268_._3_._peg_._466, 396268_._3_._peg_._464

Subsystem: Lysine biosynthesis